AGORA2 Cutibacterium acnes HL002PA2: Squalene and cholesterol synthesis
Organism: Cutibacterium acnes HL002PA2
4 reactions and 6 genes.

1. Diphosphomevalonate Decarboxylase, Cytosol (DPMVDc)
   (R)-5-Diphosphomevalonate + ATP => ADP + Carbon dioxide + Isopentenyl diphosphate + hydrogenphosphate  (cytosol)
   Genes: WP_002529757.1

2. Isopentenyl-Diphosphate D-Isomerase (IPDDI), EC 5.3.3.2
   Isopentenyl diphosphate <=> Dimethylallyl diphosphate  (cytosol)
   Genes: HMPREF9614_RS09085 or WP_002516279.1

3. (2E,6E)-farnesyl-diphosphate diphosphate-lyase(alpha-farnesene-forming) (FDPDPL)
   Farnesyl diphosphate <=> alpha-Farnesene + Diphosphate  (cytosol)
   Genes: HMPREF9614_RS02965 or WP_002516763.1

4. Mevalonate Kinase (ATP) Cytosol (MEVK1c)
   ATP + (R)-mevalonate => (R)-5-phosphonatomevalonate(3-) + ADP + proton  (cytosol)
   Genes: HMPREF9614_RS12280